bin52.mdl (vicru93/Community-scale-metabolic-modelling-in-AD), a genome-scale metabolic model of an organism or community that the file does not name: subsystems with one or two reactions
The model file names no subsystems; reactions are grouped by the subsystem or pathway that their identifiers have in BiGG, VMH, KEGG or MetaCyc, so a group may be only a fragment of its pathway.

S-adenosyl-L-methionine cycle I
1. S-ribosylhomocysteine lyase, EC 4.4.1.21
   S-Ribosylhomocysteine → Homocysteine + 4-5-dihydroxy-2-3-pentanedione  (cytosol)
   Genes: bin52_SPAdes_re-assembly_contigs.fa_assembly.RAST.CDS.758

(aminomethyl)phosphonate degradation
1. diphosphate phosphohydrolase, EC 3.6.1.1
   H2O + PPi → 2 Phosphate + H+  (cytosol)
   Genes: bin52_SPAdes_re-assembly_contigs.fa_assembly.RAST.CDS.1714 and bin52_SPAdes_re-assembly_contigs.fa_assembly.RAST.CDS.1714_mRNA

Tyrosine metabolism
1. rxn01203, EC 4.1.2.-
   2,4-Dihydroxyhept-2-enedioate → Pyruvate + 4-Oxobutanoate  (cytosol)
   Genes: bin52_SPAdes_re-assembly_contigs.fa_assembly.RAST.CDS.385_mRNA and bin52_SPAdes_re-assembly_contigs.fa_assembly.RAST.CDS.385
2. 4-fumarylacetoacetate fumarylhydrolase, EC 3.7.1.2
   H+ + Fumarate + Acetoacetate ⇌ H2O + Fumarylacetoacetate  (cytosol)
   Genes: bin52_SPAdes_re-assembly_contigs.fa_assembly.RAST.CDS.1922_mRNA and bin52_SPAdes_re-assembly_contigs.fa_assembly.RAST.CDS.1922

Cysteine Metabolism
1. O3-acetyl-L-serine:thiosulfate 2-amino-2-carboxyethyltransferase (reducing, L-cysteine-forming), EC 2.5.1.49, 2.5.1.47
   H2S2O3 + O-Acetyl-L-serine + trdrd → Acetate + H+ + Sulfite + L-Cysteine + trdox  (cytosol)
   Genes: bin52_SPAdes_re-assembly_contigs.fa_assembly.RAST.CDS.477 and bin52_SPAdes_re-assembly_contigs.fa_assembly.RAST.CDS.931_mRNA and bin52_SPAdes_re-assembly_contigs.fa_assembly.RAST.CDS.477_mRNA and bin52_SPAdes_re-assembly_contigs.fa_assembly.RAST.CDS.931
2. Adenosine 3',5'-bisphosphate 3'-phosphohydrolase, EC 3.1.3.7
   H2O + Adenosine 3-5-bisphosphate → Phosphate + AMP  (cytosol)
   Genes: bin52_SPAdes_re-assembly_contigs.fa_assembly.RAST.CDS.1829 and bin52_SPAdes_re-assembly_contigs.fa_assembly.RAST.CDS.1829_mRNA

Taurine and hypotaurine metabolism
1. ATP:acetate phosphotransferase, EC 2.7.2.15, 2.7.2.1
   ATP + Acetate ⇌ ADP + Acetylphosphate  (cytosol)
   Genes: bin52_SPAdes_re-assembly_contigs.fa_assembly.RAST.CDS.282_mRNA and bin52_SPAdes_re-assembly_contigs.fa_assembly.RAST.CDS.968_mRNA and bin52_SPAdes_re-assembly_contigs.fa_assembly.RAST.CDS.968 and bin52_SPAdes_re-assembly_contigs.fa_assembly.RAST.CDS.282

Phenylalanine metabolism
1. acetaldehyde:NAD+ oxidoreductase (CoA-acetylating), EC 1.2.1.10
   NAD + CoA + Acetaldehyde ⇌ NADH + Acetyl-CoA + H+  (cytosol)
   Genes: bin52_SPAdes_re-assembly_contigs.fa_assembly.RAST.CDS.291 or (bin52_SPAdes_re-assembly_contigs.fa_assembly.RAST.CDS.1616 and bin52_SPAdes_re-assembly_contigs.fa_assembly.RAST.CDS.1616_mRNA and bin52_SPAdes_re-assembly_contigs.fa_assembly.RAST.CDS.291)
2. L-Phenylalanine:2-oxoglutarate aminotransferase, EC 2.6.1.57, 2.6.1.5, 2.6.1.1, 2.6.1.9, 2.6.1.58
   2-Oxoglutarate + L-Phenylalanine ⇌ L-Glutamate + Phenylpyruvate  (cytosol)
   Genes: (bin52_SPAdes_re-assembly_contigs.fa_assembly.RAST.CDS.214_mRNA and bin52_SPAdes_re-assembly_contigs.fa_assembly.RAST.CDS.755_mRNA and bin52_SPAdes_re-assembly_contigs.fa_assembly.RAST.CDS.755 and bin52_SPAdes_re-assembly_contigs.fa_assembly.RAST.CDS.214 and bin52_SPAdes_re-assembly_contigs.fa_assembly.RAST.CDS.263 and bin52_SPAdes_re-assembly_contigs.fa_assembly.RAST.CDS.263_mRNA and bin52_SPAdes_re-assembly_contigs.fa_assembly.RAST.CDS.468) or bin52_SPAdes_re-assembly_contigs.fa_assembly.RAST.CDS.468

Fatty Acid Degradation
1. Acetyl-CoA:acetyl-CoA C-acetyltransferase, EC 2.3.1.9
   2 Acetyl-CoA ⇌ CoA + Acetoacetyl-CoA  (cytosol)
   Genes: bin52_SPAdes_re-assembly_contigs.fa_assembly.RAST.CDS.321 or bin52_SPAdes_re-assembly_contigs.fa_assembly.RAST.CDS.321

Selenoamino acid metabolism
1. ATP:L-selenomethione S-adenosyltransferase, EC 2.5.1.6
   H2O + ATP + Selenomethionine → Phosphate + PPi + H+ + Se-Adenosylselenomethionine  (cytosol)
   Genes: bin52_SPAdes_re-assembly_contigs.fa_assembly.RAST.CDS.1605_mRNA and bin52_SPAdes_re-assembly_contigs.fa_assembly.RAST.CDS.1605

Cyanoamino acid metabolism
1. (5-Glutamyl)-peptide:amino-acid 5-glutamyltransferase, EC 2.3.2.2
   L-Glutamate + L-3-Cyanoalanine ⇌ H2O + gamma-Glutamyl-beta-cyanoalanine  (cytosol)
   Genes: bin52_SPAdes_re-assembly_contigs.fa_assembly.RAST.CDS.516

L-lysine biosynthesis I
1. L-Aspartate-4-semialdehyde hydro-lyase (adding pyruvate and cyclizing), EC 4.2.1.52
   Pyruvate + L-Aspartate4-semialdehyde → 2 H2O + H+ + Dihydrodipicolinate  (cytosol)
   Genes: bin52_SPAdes_re-assembly_contigs.fa_assembly.RAST.CDS.945 and bin52_SPAdes_re-assembly_contigs.fa_assembly.RAST.CDS.945_mRNA

Teichoic acid biosynthesis
1. trans-hexaprenyltranstransferase, EC 2.5.1.30, 2.5.1.-
   Isopentenyldiphosphate + all-trans-Hexaprenyl diphosphate → PPi + H+ + all-trans-Heptaprenyl diphosphate  (cytosol)
   Genes: bin52_SPAdes_re-assembly_contigs.fa_assembly.RAST.CDS.597 and bin52_SPAdes_re-assembly_contigs.fa_assembly.RAST.CDS.597_mRNA

Riboflavin metabolism
1. ATP:riboflavin 5'-phosphotransferase, EC 2.7.1.26
   ATP + Riboflavin ⇌ ADP + FMN + H+  (cytosol)
   Genes: bin52_SPAdes_re-assembly_contigs.fa_assembly.RAST.CDS.529
2. ATP:FMN adenylyltransferase, EC 2.7.7.2
   ATP + FMN → PPi + FAD  (cytosol)
   Genes: bin52_SPAdes_re-assembly_contigs.fa_assembly.RAST.CDS.529

Carbon fixation in photosynthetic organisms
1. Sedoheptulose 1,7-bisphosphate D-glyceraldehyde-3-phosphate-lyase, EC 4.1.2.13, 4.1.2.-
   Sedoheptulose 1,7-bisphosphate ⇌ Glycerone-phosphate + D-Erythrose4-phosphate  (cytosol)
   Genes: bin52_SPAdes_re-assembly_contigs.fa_assembly.RAST.CDS.711_mRNA and bin52_SPAdes_re-assembly_contigs.fa_assembly.RAST.CDS.711
2. D-Fructose 6-phosphate:D-glyceraldehyde-3-phosphate glycolaldehyde transferase, EC 2.2.1.1
   D-fructose-6-phosphate + Glyceraldehyde3-phosphate ⇌ D-Xylulose5-phosphate + D-Erythrose4-phosphate  (cytosol)
   Genes: (bin52_SPAdes_re-assembly_contigs.fa_assembly.RAST.CDS.1458 and bin52_SPAdes_re-assembly_contigs.fa_assembly.RAST.CDS.1458_mRNA) or (bin52_SPAdes_re-assembly_contigs.fa_assembly.RAST.CDS.1457 and bin52_SPAdes_re-assembly_contigs.fa_assembly.RAST.CDS.1457_mRNA)

Streptomycin biosynthesis
1. myo-Inositol:NAD+ 2-oxidoreductase, EC 1.1.1.18
   NAD + L-Inositol ⇌ NADH + H+ + 2-Inosose  (cytosol)
   Genes: bin52_SPAdes_re-assembly_contigs.fa_assembly.RAST.CDS.828_mRNA and bin52_SPAdes_re-assembly_contigs.fa_assembly.RAST.CDS.1348_mRNA and bin52_SPAdes_re-assembly_contigs.fa_assembly.RAST.CDS.828 and bin52_SPAdes_re-assembly_contigs.fa_assembly.RAST.CDS.1348

Peptidoglycan Metabolism
1. Undecaprenyl-diphospho-N-acetylmuramoyl-(N-acetylglucosamine)-, EC 6.3.1.2
   ATP + NH3 + Undecaprenyl-diphospho-N-acetylmuramoyl-(N-acetylglucosamine)-L-alanyl-D-glutamyl-L-lysyl-D-alanyl-D-alanine → ADP + Phosphate + H+ + Undecaprenyl-diphospho-N-acetylmuramoyl-(N-acetylglucosamine)-L-alanyl-D-glutaminyl-L-lysyl-D-alanyl-D-alanine  (cytosol)
   Genes: bin52_SPAdes_re-assembly_contigs.fa_assembly.RAST.CDS.1253 and bin52_SPAdes_re-assembly_contigs.fa_assembly.RAST.CDS.1253_mRNA

Purine and Pyrimidine Biosynthesis
1. guanylate kinase (GMP:dATP)
   H+ + dATP + GMP ⇌ GDP + dADP  (cytosol)
   Genes: bin52_SPAdes_re-assembly_contigs.fa_assembly.RAST.CDS.111_mRNA and bin52_SPAdes_re-assembly_contigs.fa_assembly.RAST.CDS.111
2. dihydroorotic acid (menaquinone-8), EC 1.3.3.1
   S-Dihydroorotate + Menaquinone 8 → Orotate + Menaquinol 8  (cytosol)

Pentose and glucuronate interconversions
1. UTP:alpha-D-glucose-1-phosphate uridylyltransferase, EC 2.7.7.9
   UTP + Glucose-1-phosphate → PPi + UDP-glucose  (cytosol)
   Genes: bin52_SPAdes_re-assembly_contigs.fa_assembly.RAST.CDS.464 and bin52_SPAdes_re-assembly_contigs.fa_assembly.RAST.CDS.464_mRNA
2. D-Mannonate:NAD+ 5-oxidoreductase, EC 1.1.1.57
   NAD + D-Mannonate ⇌ NADH + H+ + D-Fructuronate  (cytosol)
   Genes: bin52_SPAdes_re-assembly_contigs.fa_assembly.RAST.CDS.1131_mRNA and bin52_SPAdes_re-assembly_contigs.fa_assembly.RAST.CDS.1131

Murein Biosynthesis
1. murein D,D-carboxypeptidase (murein5p4p) (periplasm), EC 3.4.16.4
   H2O + two linked disacharide pentapeptide and tetrapeptide murein units (uncrosslinked, middle of chain) ⇌ D-Alanine + two linked disacharide tetrapeptide murein units (uncrosslinked, middle of chain)  (cytosol)
   Genes: bin52_SPAdes_re-assembly_contigs.fa_assembly.RAST.CDS.1571_mRNA and bin52_SPAdes_re-assembly_contigs.fa_assembly.RAST.CDS.1899_mRNA and bin52_SPAdes_re-assembly_contigs.fa_assembly.RAST.CDS.1432_mRNA and bin52_SPAdes_re-assembly_contigs.fa_assembly.RAST.CDS.1432 and bin52_SPAdes_re-assembly_contigs.fa_assembly.RAST.CDS.8_mRNA and bin52_SPAdes_re-assembly_contigs.fa_assembly.RAST.CDS.1484_mRNA and bin52_SPAdes_re-assembly_contigs.fa_assembly.RAST.CDS.8 and bin52_SPAdes_re-assembly_contigs.fa_assembly.RAST.CDS.1484 and bin52_SPAdes_re-assembly_contigs.fa_assembly.RAST.CDS.1899 and bin52_SPAdes_re-assembly_contigs.fa_assembly.RAST.CDS.13 and bin52_SPAdes_re-assembly_contigs.fa_assembly.RAST.CDS.13_mRNA and bin52_SPAdes_re-assembly_contigs.fa_assembly.RAST.CDS.1571
2. murein D,D-carboxypeptidase (murein5px4p) (periplasm), EC 3.4.16.4
   H2O + two disacharide linked murein units, pentapeptide crosslinked tetrapeptide (A2pm->D-ala) (middle of chain) ⇌ D-Alanine + two disacharide linked murein units, tetrapeptide corsslinked tetrapeptide (A2pm->D-ala) (middle of chain)  (cytosol)
   Genes: bin52_SPAdes_re-assembly_contigs.fa_assembly.RAST.CDS.1571_mRNA and bin52_SPAdes_re-assembly_contigs.fa_assembly.RAST.CDS.1899_mRNA and bin52_SPAdes_re-assembly_contigs.fa_assembly.RAST.CDS.1432_mRNA and bin52_SPAdes_re-assembly_contigs.fa_assembly.RAST.CDS.1432 and bin52_SPAdes_re-assembly_contigs.fa_assembly.RAST.CDS.8_mRNA and bin52_SPAdes_re-assembly_contigs.fa_assembly.RAST.CDS.1484_mRNA and bin52_SPAdes_re-assembly_contigs.fa_assembly.RAST.CDS.8 and bin52_SPAdes_re-assembly_contigs.fa_assembly.RAST.CDS.1484 and bin52_SPAdes_re-assembly_contigs.fa_assembly.RAST.CDS.1899 and bin52_SPAdes_re-assembly_contigs.fa_assembly.RAST.CDS.13 and bin52_SPAdes_re-assembly_contigs.fa_assembly.RAST.CDS.13_mRNA and bin52_SPAdes_re-assembly_contigs.fa_assembly.RAST.CDS.1571

Biotin metabolism
1. Biotin:CoA ligase (AMP-forming), EC 6.3.4.11, 6.3.4.9, 6.3.4.15, 6.2.1.11, 6.3.4.10
   ATP + BIOT → PPi + Biotinyl-5-AMP  (cytosol)
   Genes: bin52_SPAdes_re-assembly_contigs.fa_assembly.RAST.CDS.289 and bin52_SPAdes_re-assembly_contigs.fa_assembly.RAST.CDS.625
2. Biotinyl-5'-AMP:apo-[carboxylase] ligase (AMP-forming), EC 6.3.4.9, 6.3.4.15, 6.3.4.11, 6.3.4.10
   Biotinyl-5-AMP + Apo-[carboxylase] ⇌ AMP + H+ + Holo-[carboxylase]  (cytosol)
   Genes: bin52_SPAdes_re-assembly_contigs.fa_assembly.RAST.CDS.289 and bin52_SPAdes_re-assembly_contigs.fa_assembly.RAST.CDS.625

superoxide radicals degradation
1. Superoxide:superoxide oxidoreductase, EC 1.15.1.1
   O2 + H2O2 → 2 H+ + 2 O2-  (cytosol)
   Genes: bin52_SPAdes_re-assembly_contigs.fa_assembly.RAST.CDS.988 or bin52_SPAdes_re-assembly_contigs.fa_assembly.RAST.CDS.988

Butanoate metabolism
1. Butanoyl-CoA:acetate CoA-transferase, EC 2.8.3.8
   Acetate + Butyryl-CoA → Acetyl-CoA + Butyrate  (cytosol)
   Genes: bin52_SPAdes_re-assembly_contigs.fa_assembly.RAST.CDS.323_mRNA and bin52_SPAdes_re-assembly_contigs.fa_assembly.RAST.CDS.323
2. butanoyl-CoA:phosphate butanoyltransferase, EC 2.3.1.19
   Phosphate + Butyryl-CoA → CoA + Butanoylphosphate  (cytosol)
   Genes: bin52_SPAdes_re-assembly_contigs.fa_assembly.RAST.CDS.278_mRNA and bin52_SPAdes_re-assembly_contigs.fa_assembly.RAST.CDS.504_mRNA and bin52_SPAdes_re-assembly_contigs.fa_assembly.RAST.CDS.278 and bin52_SPAdes_re-assembly_contigs.fa_assembly.RAST.CDS.504

Oxidoreduction of electron transfer metabolites
1. NADH dehydrogenase (ubiquinone-8 & 3.5 protons), EC 1.6.5.3
   NADH [cytosol] + 4.5 H+ [cytosol] + Ubiquinone-8 [cytosol] → NAD [cytosol] + 3.5 H+ [extracellular space] + Ubiquinol-8 [cytosol]
   Genes: bin52_SPAdes_re-assembly_contigs.fa_assembly.RAST.CDS.1049_mRNA and bin52_SPAdes_re-assembly_contigs.fa_assembly.RAST.CDS.1049

rubber biosynthesis
1. Farnesyl diphosphate:Isopentenyl diphosphate farnesyl cistransferase, EC 2.5.1.-
   Isopentenyldiphosphate + Farnesyldiphosphate → PPi + H+ + trans,trans,cis-Geranylgeranyl diphosphate  (cytosol)
   Genes: bin52_SPAdes_re-assembly_contigs.fa_assembly.RAST.CDS.1549 and bin52_SPAdes_re-assembly_contigs.fa_assembly.RAST.CDS.1549_mRNA

Tryptophan metabolism
1. L-tryptophan indole-lyase (deaminating; pyruvate-forming), EC 4.1.99.1
   H2O + L-Tryptophan → NH3 + Pyruvate + indol  (cytosol)
   Genes: bin52_SPAdes_re-assembly_contigs.fa_assembly.RAST.CDS.238 and bin52_SPAdes_re-assembly_contigs.fa_assembly.RAST.CDS.238_mRNA
2. rxn02989
   2-Amino-3-carboxymuconate semialdehyde → H2O + Quinolinate  (cytosol)

Fructose and mannose metabolism
1. D-Fructose 1-phosphate D-glyceraldehyde-3-phosphate-lyase, EC 4.1.2.13
   D-fructose-1-phosphate ⇌ Glycerone-phosphate + D-Glyceraldehyde  (cytosol)
   Genes: bin52_SPAdes_re-assembly_contigs.fa_assembly.RAST.CDS.711_mRNA and bin52_SPAdes_re-assembly_contigs.fa_assembly.RAST.CDS.711
2. D-Mannose 6-phosphate 1,6-phosphomutase, EC 5.4.2.8
   D-mannose-6-phosphate ⇌ D-Mannose1-phosphate  (cytosol)
   Genes: bin52_SPAdes_re-assembly_contigs.fa_assembly.RAST.CDS.463 and bin52_SPAdes_re-assembly_contigs.fa_assembly.RAST.CDS.463_mRNA

D-Glutamine and D-glutamate metabolism
1. UDP-N-acetylmuramate:L-alanine ligase (ADP-forming), EC 6.3.2.8
   ATP + L-Alanine + UDP-MurNAc → ADP + Phosphate + H+ + UDP-N-acetylmuramoyl-L-alanine  (cytosol)
   Genes: bin52_SPAdes_re-assembly_contigs.fa_assembly.RAST.CDS.1593 and bin52_SPAdes_re-assembly_contigs.fa_assembly.RAST.CDS.1593_mRNA
2. UDP-N-acetylmuramoyl-L-alanine:D-glutamate ligase(ADP-forming), EC 6.3.2.9
   ATP + D-Glutamate + UDP-N-acetylmuramoyl-L-alanine → ADP + Phosphate + H+ + UDP-N-acetylmuramoyl-L-alanyl-D-glutamate  (cytosol)
   Genes: bin52_SPAdes_re-assembly_contigs.fa_assembly.RAST.CDS.382 and bin52_SPAdes_re-assembly_contigs.fa_assembly.RAST.CDS.382_mRNA

Transport, Peroxisomal
1. Inorganic phosphate transporter, EC 2.A.20.-.-
   Phosphate [cytosol] + H+ [cytosol] → Phosphate [extracellular space] + H+ [extracellular space]
   Genes: bin52_SPAdes_re-assembly_contigs.fa_assembly.RAST.CDS.777 and bin52_SPAdes_re-assembly_contigs.fa_assembly.RAST.CDS.777_mRNA

aerobic respiration I (cytochrome c)
1. dihydronicotinamide adenine dinucleotide-coenzyme Q reductase, EC 1.6.5.9, 1.6.5.3, 1.6.5.2
   NADH + H+ + Ubiquinone-8 → NAD + Ubiquinol-8  (cytosol)
   Genes: bin52_SPAdes_re-assembly_contigs.fa_assembly.RAST.CDS.1123_mRNA and bin52_SPAdes_re-assembly_contigs.fa_assembly.RAST.CDS.1123 and bin52_SPAdes_re-assembly_contigs.fa_assembly.RAST.CDS.287
2. fumarate reductase complex (i.e. FRD, involved in anaerobic respiration, repressed in aerobic respiration), EC 1.3.5.1, 1.3.99.1
   Succinate + Ubiquinone-8 → Fumarate + Ubiquinol-8  (cytosol)
   Genes: (bin52_SPAdes_re-assembly_contigs.fa_assembly.RAST.CDS.170_mRNA and bin52_SPAdes_re-assembly_contigs.fa_assembly.RAST.CDS.170) or (bin52_SPAdes_re-assembly_contigs.fa_assembly.RAST.CDS.877_mRNA and bin52_SPAdes_re-assembly_contigs.fa_assembly.RAST.CDS.389_mRNA and bin52_SPAdes_re-assembly_contigs.fa_assembly.RAST.CDS.877 and bin52_SPAdes_re-assembly_contigs.fa_assembly.RAST.CDS.1798 and bin52_SPAdes_re-assembly_contigs.fa_assembly.RAST.CDS.1798_mRNA and bin52_SPAdes_re-assembly_contigs.fa_assembly.RAST.CDS.389)

Synthesis and degradation of ketone bodies
1. succinyl-CoA:acetoacetate CoA-transferase, EC 2.8.3.5
   Succinyl-CoA + Acetoacetate ⇌ Succinate + Acetoacetyl-CoA  (cytosol)
   Genes: bin52_SPAdes_re-assembly_contigs.fa_assembly.RAST.CDS.322_mRNA and bin52_SPAdes_re-assembly_contigs.fa_assembly.RAST.CDS.322

acetoin degradation
1. acetyl-CoA:acetoin O-acetyltransferase, EC 2.3.1.190
   NAD + CoA + ACTN ⇌ NADH + Acetyl-CoA + H+ + Acetaldehyde  (cytosol)
   Genes: bin52_SPAdes_re-assembly_contigs.fa_assembly.RAST.CDS.274_mRNA and bin52_SPAdes_re-assembly_contigs.fa_assembly.RAST.CDS.275 and bin52_SPAdes_re-assembly_contigs.fa_assembly.RAST.CDS.274 and bin52_SPAdes_re-assembly_contigs.fa_assembly.RAST.CDS.275_mRNA

ophiobolin F biosynthesis
1. geranylgeranyl-diphosphate:isopentenyl-diphosphate transtransferase, EC 2.5.1.81
   Isopentenyldiphosphate + Geranylgeranyl diphosphate → PPi + H+ + pendp  (cytosol)
   Genes: bin52_SPAdes_re-assembly_contigs.fa_assembly.RAST.CDS.597 and bin52_SPAdes_re-assembly_contigs.fa_assembly.RAST.CDS.597_mRNA

Sulfur metabolism
1. adenosine 3',5'-bisphosphate,sulfite:oxidized-thioredoxin oxidoreductase (3'-phosphoadenosine-5'-phosphosulfate -forming), EC 1.8.4.8
   3-phosphoadenylylsulfate + trdrd → Adenosine 3-5-bisphosphate + H+ + Sulfite + trdox  (cytosol)
   Genes: bin52_SPAdes_re-assembly_contigs.fa_assembly.RAST.CDS.328 and bin52_SPAdes_re-assembly_contigs.fa_assembly.RAST.CDS.269 and bin52_SPAdes_re-assembly_contigs.fa_assembly.RAST.CDS.680

enterobacterial common antigen biosynthesis
1. UDP-N-acetyl-D-glucosamine:undecaprenyl-phosphate N-acetyl-D-glucosamine phosphotransferase, EC 2.7.8.33
   UDP-N-acetylglucosamine + Undecaprenylphosphate ⇌ UMP + Undecaprenyl diphospho N-acetyl-glucosamine  (cytosol)
   Genes: bin52_SPAdes_re-assembly_contigs.fa_assembly.RAST.CDS.852 and bin52_SPAdes_re-assembly_contigs.fa_assembly.RAST.CDS.852_mRNA

Quinone Biosynthesis
1. PPTT, EC 2.5.1.33, 2.5.1.-
   Isopentenyldiphosphate + pendp → PPi + H+ + all-trans-Hexaprenyl diphosphate  (cytosol)
   Genes: bin52_SPAdes_re-assembly_contigs.fa_assembly.RAST.CDS.597 and bin52_SPAdes_re-assembly_contigs.fa_assembly.RAST.CDS.597_mRNA

Selenocompound metabolism
1. ATP:selenide, water phosphotransferase, EC 2.7.9.3
   H2O + ATP + Selenide → Phosphate + AMP + 2 H+ + Selenophosphate  (cytosol)
   Genes: bin52_SPAdes_re-assembly_contigs.fa_assembly.RAST.CDS.1104

Glycerolipid metabolism
1. ATP:glycerol 3-phosphotransferase, EC 2.7.1.30
   ATP + Glycerol → ADP + H+ + Glycerol-3-phosphate  (cytosol)
   Genes: bin52_SPAdes_re-assembly_contigs.fa_assembly.RAST.CDS.642_mRNA and bin52_SPAdes_re-assembly_contigs.fa_assembly.RAST.CDS.642
2. Glycerol:NAD+ oxidoreductase, EC 1.1.1.1, 1.1.1.72, 1.1.1.-, 1.1.1.21
   NAD + Glycerol ⇌ NADH + H+ + D-Glyceraldehyde  (cytosol)
   Genes: bin52_SPAdes_re-assembly_contigs.fa_assembly.RAST.CDS.1616 and bin52_SPAdes_re-assembly_contigs.fa_assembly.RAST.CDS.1616_mRNA and bin52_SPAdes_re-assembly_contigs.fa_assembly.RAST.CDS.291

Transport, Vacuolar
1. GLUt2
   L-Glutamate [extracellular space] + H+ [extracellular space] ⇌ L-Glutamate [cytosol] + H+ [cytosol]
   Genes: bin52_SPAdes_re-assembly_contigs.fa_assembly.RAST.CDS.1847 and bin52_SPAdes_re-assembly_contigs.fa_assembly.RAST.CDS.1841

Carbon fixation pathways in prokaryotes
1. Succinate:(acceptor) oxidoreductase, EC 1.3.99.1
   FAD + Succinate + H+ → Fumarate + FADH2  (cytosol)
   Genes: (bin52_SPAdes_re-assembly_contigs.fa_assembly.RAST.CDS.170_mRNA and bin52_SPAdes_re-assembly_contigs.fa_assembly.RAST.CDS.170) or (bin52_SPAdes_re-assembly_contigs.fa_assembly.RAST.CDS.877_mRNA and bin52_SPAdes_re-assembly_contigs.fa_assembly.RAST.CDS.389_mRNA and bin52_SPAdes_re-assembly_contigs.fa_assembly.RAST.CDS.877 and bin52_SPAdes_re-assembly_contigs.fa_assembly.RAST.CDS.1798 and bin52_SPAdes_re-assembly_contigs.fa_assembly.RAST.CDS.1798_mRNA and bin52_SPAdes_re-assembly_contigs.fa_assembly.RAST.CDS.389)

Carbohydrates and related molecules
1. (R,R)-tartrate carboxy-lyase (D-glycerate-forming), EC 4.1.1.73
   H+ + Tartrate → CO2 + Glycerate  (cytosol)
   Genes: bin52_SPAdes_re-assembly_contigs.fa_assembly.RAST.CDS.515 and bin52_SPAdes_re-assembly_contigs.fa_assembly.RAST.CDS.515_mRNA

Transport, periplasmatic
1. Uracil permease, EC 2.A.40.-.-
   H+ [extracellular space] + Uracil [extracellular space] ⇌ H+ [cytosol] + Uracil [cytosol]
   Genes: bin52_SPAdes_re-assembly_contigs.fa_assembly.RAST.CDS.1389_mRNA and bin52_SPAdes_re-assembly_contigs.fa_assembly.RAST.CDS.1389

9-decynoate biosynthesis
1. acyl-[acyl-carrier-protein] synthetase  (n-C10:0), EC 6.2.1.20
   ATP + Decanoate + ACP → PPi + AMP + H+ + Decanoyl-ACP  (cytosol)
   Genes: bin52_SPAdes_re-assembly_contigs.fa_assembly.RAST.CDS.964 and bin52_SPAdes_re-assembly_contigs.fa_assembly.RAST.CDS.850_mRNA and bin52_SPAdes_re-assembly_contigs.fa_assembly.RAST.CDS.964_mRNA and bin52_SPAdes_re-assembly_contigs.fa_assembly.RAST.CDS.850

sedoheptulose bisphosphate bypass
1. ATP:Sedoheptulose 7-phosphate 1-phosphotransferase, EC 2.7.1.11
   ATP + Sedoheptulose7-phosphate → ADP + H+ + Sedoheptulose 1,7-bisphosphate  (cytosol)
   Genes: bin52_SPAdes_re-assembly_contigs.fa_assembly.RAST.CDS.1281_mRNA and bin52_SPAdes_re-assembly_contigs.fa_assembly.RAST.CDS.1281

Nucleotide Salvage Pathway
1. Nucleoside triphosphate pyrophosphorylase (dttp), EC 3.6.1.-
   H2O + TTP → PPi + 2 H+ + dTMP  (cytosol)
   Genes: bin52_SPAdes_re-assembly_contigs.fa_assembly.RAST.CDS.1275 and bin52_SPAdes_re-assembly_contigs.fa_assembly.RAST.CDS.1275_mRNA
2. ATP aminohydrolase, EC 3.5.4.18
   H2O + ATP + H+ → NH3 + ITP  (cytosol)

thiazole biosynthesis II (aerobic bacteria)
1. ATP:[ThiS] adenylyltransferase, EC 2.7.7.73
   ATP + C-terminal Gly-Gly residue → PPi + Adenylated-ThiS-Proteins  (cytosol)
   Genes: bin52_SPAdes_re-assembly_contigs.fa_assembly.RAST.CDS.876 and bin52_SPAdes_re-assembly_contigs.fa_assembly.RAST.CDS.876_mRNA

pyruvate fermentation to acetate and lactate I
1. pyruvate:NAD+ 2-oxidoreductase (CoA-acetylating), EC 1.2.1.-, 1.2.4.1, 2.3.1.12, 1.8.1.4
   NAD + CoA + Pyruvate ⇌ NADH + CO2 + Acetyl-CoA  (cytosol)
   Genes: bin52_SPAdes_re-assembly_contigs.fa_assembly.RAST.CDS.277_mRNA and bin52_SPAdes_re-assembly_contigs.fa_assembly.RAST.CDS.285 and bin52_SPAdes_re-assembly_contigs.fa_assembly.RAST.CDS.277 and bin52_SPAdes_re-assembly_contigs.fa_assembly.RAST.CDS.285_mRNA

ATP biosynthesis
1. F(1)-ATPase, EC 7.1.2.2, 3.6.3.14
   ADP [cytosol] + Phosphate [cytosol] + 4 H+ [extracellular space] ⇌ H2O [cytosol] + ATP [cytosol] + 3 H+ [cytosol]
   Genes: bin52_SPAdes_re-assembly_contigs.fa_assembly.RAST.CDS.225_mRNA and bin52_SPAdes_re-assembly_contigs.fa_assembly.RAST.CDS.226 and bin52_SPAdes_re-assembly_contigs.fa_assembly.RAST.CDS.229 and bin52_SPAdes_re-assembly_contigs.fa_assembly.RAST.CDS.225 and bin52_SPAdes_re-assembly_contigs.fa_assembly.RAST.CDS.230_mRNA and bin52_SPAdes_re-assembly_contigs.fa_assembly.RAST.CDS.224 and bin52_SPAdes_re-assembly_contigs.fa_assembly.RAST.CDS.227 and bin52_SPAdes_re-assembly_contigs.fa_assembly.RAST.CDS.230 and bin52_SPAdes_re-assembly_contigs.fa_assembly.RAST.CDS.229_mRNA and bin52_SPAdes_re-assembly_contigs.fa_assembly.RAST.CDS.223 and bin52_SPAdes_re-assembly_contigs.fa_assembly.RAST.CDS.224_mRNA and bin52_SPAdes_re-assembly_contigs.fa_assembly.RAST.CDS.226_mRNA and bin52_SPAdes_re-assembly_contigs.fa_assembly.RAST.CDS.223_mRNA and bin52_SPAdes_re-assembly_contigs.fa_assembly.RAST.CDS.227_mRNA

thiamine diphosphate biosynthesis I (E. coli)
1. thiamin phosphate synthase, EC 2.5.1.3
   2 H+ + 4-Amino-2-methyl-5-diphosphomethylpyrimidine + (2R,5Z)-4-methyl-5-[2-(phosphonatooxy)ethylidene]-2,5-dihydro-1,3-thiazole-2-carboxylate → CO2 + PPi + Thiamine phosphate  (cytosol)
   Genes: bin52_SPAdes_re-assembly_contigs.fa_assembly.RAST.CDS.1492_mRNA and bin52_SPAdes_re-assembly_contigs.fa_assembly.RAST.CDS.1492

thioredoxin pathway
1. NADPH-thioredoxin reductase, EC 1.8.1.9
   NADP + Red-Thioredoxin ⇌ NADPH + H+ + Ox-Thioredoxin  (cytosol)
   Genes: bin52_SPAdes_re-assembly_contigs.fa_assembly.RAST.CDS.679 and bin52_SPAdes_re-assembly_contigs.fa_assembly.RAST.CDS.679_mRNA and bin52_SPAdes_re-assembly_contigs.fa_assembly.RAST.CDS.329 and bin52_SPAdes_re-assembly_contigs.fa_assembly.RAST.CDS.329_mRNA

thiazole biosynthesis I (facultative anaerobic bacteria)
1. [c0]
   C15812 + Adenylated-ThiS-Proteins + 2 Reducedferredoxin → AMP + Sulfur-Carrier-Proteins-ThiI + C-terminal Gly-NH-CH(2)-C(O)SH residue + 2 Oxidizedferredoxin  (cytosol)
   Genes: bin52_SPAdes_re-assembly_contigs.fa_assembly.RAST.CDS.138 and bin52_SPAdes_re-assembly_contigs.fa_assembly.RAST.CDS.138_mRNA

glycogen degradation I
1. maltodextrin phosphorylase, EC 2.4.1.1
   Phosphate + Maltotetraose ⇌ Glucose-1-phosphate + Amylotriose  (cytosol)
   Genes: bin52_SPAdes_re-assembly_contigs.fa_assembly.RAST.CDS.635_mRNA and bin52_SPAdes_re-assembly_contigs.fa_assembly.RAST.CDS.635

thiazole component of thiamine diphosphate biosynthesis I
1. cysteine:[ThiI sulfur-carrier protein]-L-cysteine sulfurtransferase desulfurase
   L-Cysteine + Sulfur-Carrier-Proteins-ThiI → L-Alanine + C15812  (cytosol)
   Genes: bin52_SPAdes_re-assembly_contigs.fa_assembly.RAST.CDS.1106_mRNA and bin52_SPAdes_re-assembly_contigs.fa_assembly.RAST.CDS.139 and bin52_SPAdes_re-assembly_contigs.fa_assembly.RAST.CDS.139_mRNA and bin52_SPAdes_re-assembly_contigs.fa_assembly.RAST.CDS.1106

Transport, Endoplasmic Reticular
1. H2Ot5
   H2O [extracellular space] ⇌ H2O [cytosol]

aminopropanol phosphate biosynthesis II
1. L-2-amino-3-oxobutanoate decarboxylation (spontaneous)
   H+ + L-2-Amino-acetoacetate → CO2 + Aminoacetone  (cytosol)

L-lysine degradation VII
1. RXN-8243
   H2O2 + 2-Oxo-6-aminocaproate → H2O + CO2 + 5-Aminopentanoate  (cytosol)

superpathway of (Kdo)2-lipid A biosynthesis
1. D-arabinose-5-phosphate aldose-ketose-isomerase, EC 5.3.1.13
   D-Ribulose5-phosphate → D-Arabinose5-phosphate  (cytosol)

Threonine and Lysine Metabolism
1. diaminopimelate dehydrogenase
   NADPH + NH3 + 2 H+ + tetrahydrodipicolinate → NADP + meso-2,6-Diaminopimelate  (cytosol)

superpathway of phospholipid biosynthesis I (bacteria)
1. acyl-CoA:sn-glycerol-3-phosphate 1-O-acyltransferase, EC 2.3.1.15
   Glycerol-3-phosphate + strcoa → CoA + 1-octadecanoyl-sn-glycerol 3-phosphate  (cytosol)

superpathway of branched chain amino acid biosynthesis
1. (R)-2,3-Dihydroxy-3-methylbutanoate:NADP+ oxidoreductase (isomerizing), EC 1.1.1.86
   NADPH + H+ + (2S)-2-hydroxy-2-methyl-3-oxobutanoate → NADP + (2R)-2,3-dihydroxy-3-methylbutanoate  (cytosol)